Cardiolipin Biosynthesis CL(15:0/a-17:0/a-17:0/25:0) (SMP0222714)

Organism: Homo sapiens
Category: Metabolite Pathway / Metabolic

Description:
Cardiolipin (CL) is an important component of the inner mitochondrial membrane where it constitutes about 20% of the total lipid composition. It is essential for the optimal function of numerous enzymes that are involved in mitochondrial energy metabolism (Wikipedia). Cardiolipin biosynthesis occurs mainly in the mitochondria, but there also exists an alternative synthesis route for CDP-diacylglycerol that takes place in the endoplasmic reticulum. This second route may supplement this pathway. All membrane-localized enzymes are coloured dark green in the image. First, dihydroxyacetone phosphate (or glycerone phosphate) from glycolysis is used by the cytosolic enzyme glycerol-3-phosphate dehydrogenase [NAD(+)] to synthesize sn-glycerol 3-phosphate. Second, the mitochondrial outer membrane enzyme glycerol-3-phosphate acyltransferase esterifies an acyl-group to the sn-1 position of sn-glycerol 3-phosphate to form 1-acyl-sn-glycerol 3-phosphate (lysophosphatidic acid or LPA). Third, the enzyme 1-acyl-sn-glycerol-3-phosphate acyltransferase converts LPA into phosphatidic acid (PA or 1,2-diacyl-sn-glycerol 3-phosphate) by esterifying an acyl-group to the sn-2 position of the glycerol backbone. PA is then transferred to the inner mitochondrial membrane to continue cardiolipin synthesis. Fourth, magnesium-dependent phosphatidate cytidylyltransferase catalyzes the conversion of PA into CDP-diacylglycerol. Fifth, CDP-diacylglycerol--glycerol-3-phosphate 3-phosphatidyltransferase synthesizes phosphatidylglycerophosphate (PGP). Sixth, phosphatidylglycerophosphatase and protein-tyrosine phosphatase dephosphorylates PGP to form phosphatidylglycerol (PG). Last, cardiolipin synthase catalyzes the synthesis of cardiolipin by transferring a phosphatidyl group from a second CDP-diacylglycerol to PG. It requires a divalent metal cation cofactor.

Proteins:
Glycerol-3-phosphate dehydrogenase [NAD(+)], cytoplasmic (GPD1, P21695); 1-Acyl-sn-glycerol-3-phosphate acyltransferase epsilon (AGPAT5, Q9NUQ2); Phosphatidate cytidylyltransferase 2 (CDS2, O95674); CDP-diacylglycerol--glycerol-3-phosphate 3-phosphatidyltransferase, mitochondrial (PGS1, Q32NB8); Phosphatidylglycerophosphatase and protein-tyrosine phosphatase 1 (PTPMT1, Q8WUK0); Cardiolipin synthase (CRLS1, Q9UJA2); Glycerol-3-phosphate acyltransferase

Genes in the diagram:
GPAM

Metabolites:
CDP-DG(15:0/15:0); Coenzyme A; Cytidine monophosphate; Cytidine triphosphate; Dihydroxyacetone phosphate; Glycerol 3-phosphate; Hydrogen Ion; LysoPA(15:0/0:0); NAD; NADH; Oleoyl-CoA; PA(15:0/15:0); PG(16:0/16:0); PGP(15:0/15:0); Phosphate; Pyrophosphate; Tetradecanoyl-CoA ; Water

Reactions among these elements:
1. Dihydroxyacetone phosphate + NADH => Glycerol 3-phosphate + NAD; enzyme: Glycerol-3-phosphate dehydrogenase [NAD(+)], cytoplasmic (GPD1)
2. CDP-DG(15:0/15:0) + Glycerol 3-phosphate => PGP(15:0/15:0) + Cytidine monophosphate; enzyme: CDP-diacylglycerol--glycerol-3-phosphate 3-phosphatidyltransferase, mitochondrial

References:
PMID 16678169, PMID 21173190, PMID 22409430, PMID 16460752, PMID 24549054, PMID 7772607, PMID 14702039, PMID 17974005